Organism: Saccharomyces cerevisiae S288C
Source: YMDB

## Proteins
Probable 1-acyl-sn-glycerol-3-phosphate acyltransferase (SLC1, YDL052C, P33333); Glycerol-3-phosphate O-acyltransferase 1 (GPT1, YBL011W, P32784); Glycerol-3-phosphate O-acyltransferase 2 (GPT2, YKR067W, P36148); Lysophospholipid acyltransferase (ALE1, YOR175C, Q08548); CDP-diacylglycerol--glycerol-3-phosphate 3-phosphatidyltransferase (PGS1, YCL004W, P25578); Phosphatidate cytidylyltransferase (CDS1, YBR029C, P38221); Cardiolipin synthase (CRD1, YDL142C, Q07560); Lipase 5 (TGL5, YOR081C, Q12043); Lipase 4 (TGL4, YKR089C, P36165); Phosphatidylglycerophosphatase GEP4, mitochondrial (GEP4, YHR100C, P38812); Taz1p (N1NWI7); Cld1p (N1P9W4); Mitochondrial distribution and morphology protein 35 (MDM35, YKL053C-A, O60200); Mitochondrial distribution and morphology protein 10 (MDM10, YAL010C, P18409); Maintenance of mitochondrial morphology protein 1 (MMM1, YLL006W, P41800); Mitochondrial distribution and morphology protein 34 (MDM34, YGL219C, P53083); Phosphatidate cytidylyltransferase, mitochondrial (TAM41, YGR046W, P53230); Protein UPS1, mitochondrial (UPS1, YLR193C, Q05776); Lysophosphatidic acid:oleoyl-CoA acyltransferase 1 (LOA1, YPR139C, Q06508); Mitochondrial distribution and morphology protein 12 (MDM12, YOL009C, Q92328)

## Metabolites
Coenzyme A; Glycerol 3-phosphate; Pyrophosphate; LPA(16:0/0:0); Cytidine triphosphate; Palmityl-CoA; Dihydroxyacetone phosphate; Cytidine monophosphate; NADPH; NADP; hexadec-2-enoyl-CoA; palmitoyl-CoA; hydron; water; phosphate; PA(14:0/16:1(9Z)); PA(16:0/16:1(9Z)); CL(14:0/16:1(9Z)/18:1(11Z)/20:1(11Z)); 1-MLCL(0:0/16:0/16:0/16:0); 2-MLCL(16:0/16:0/16:0/0:0); CDP-DG(14:0/16:1(9Z)); CDP-DG(18:1(11Z)/20:1(11Z)); PGP(14:0/16:1(9Z)); PG(14:0/16:1(9Z)); Glycerone phosphate

## Reactions of these enzymes among the pathway's metabolites
1. PA(14:0/16:1(9Z)) + Hydrogen Ion + Cytidine triphosphate => Pyrophosphate + CDP-DG(14:0/16:1(9Z)); enzyme: Phosphatidate cytidylyltransferase (CDS1), Phosphatidate cytidylyltransferase, mitochondrial (TAM41)
2. CDP-DG(14:0/16:1(9Z)) + Glycerol 3-phosphate => PGP(14:0/16:1(9Z)) + Hydrogen Ion + Cytidine monophosphate; enzyme: CDP-diacylglycerol--glycerol-3-phosphate 3-phosphatidyltransferase (PGS1)
3. PGP(14:0/16:1(9Z)) + Water => Phosphate + PG(14:0/16:1(9Z)); enzyme: Phosphatidylglycerophosphatase GEP4, mitochondrial (GEP4)
4. PG(14:0/16:1(9Z)) + CDP-DG(18:1(11Z)/20:1(11Z)) => Cytidine monophosphate + Hydrogen Ion + CL(14:0/16:1(9Z)/18:1(11Z)/20:1(11Z)); enzyme: Cardiolipin synthase (CRD1)
5. CL(14:0/16:1(9Z)/18:1(11Z)/20:1(11Z)) => 1-MLCL(0:0/16:0/16:0/16:0); enzyme: Cld1p (N1P9W4)
6. 2-MLCL(16:0/16:0/16:0/0:0) => CL(14:0/16:1(9Z)/18:1(11Z)/20:1(11Z)); enzyme: Taz1p (N1NWI7)

Pathway: Cardiolipin Biosynthesis CL(14:0/16:1(9Z)/18:1(11Z)/20:1(11Z)) (PW009195)